One subsystem of Path2Models BMID000000142372, a genome-scale metabolic model of Staphylococcus aureus 08BA02176: 4 reactions and 5 genes.
The model assigns no subsystems; reactions are grouped by the KEGG pathway of their KEGG reaction, so a group may be only a fragment of its pathway. Arrows are two-way because the pipeline did not curate directions.

reaction | equation | compartment | EC | gene rule | PMID
Acetyl-CoA:acetyl-CoA C-acetyltransferase | CoA + acetoacetyl-CoA(4-) ⇌ 2 acetyl-CoA(4-) | intracellular | 2.3.1.16, 2.3.1.9 | C248_0409 or C248_0651 | -
acetaldehyde:NAD+ oxidoreductase (CoA-acetylating) | H(+) + NADH(2-) + acetyl-CoA(4-) ⇌ CoA + acetaldehyde + NAD(+) | intracellular | 1.2.1.10 | C248_0137 | -
(S)-3-Hydroxybutanoyl-CoA:NADP+ oxidoreductase | H(+) + acetoacetyl-CoA(4-) + NADPH ⇌ (S)-3-hydroxybutanoyl-CoA(4-) + NADP(+) | intracellular | 1.1.1.157, 1.1.1.35 | C248_0216 | -
R03966 | (3E)-2-oxohex-3-enedioate ⇌ (3E)-2-oxohex-3-enedioate | intracellular | 5.3.2.-, 5.3.2.6 | C248_1401 | -

Genes: C248_0409, C248_0651, C248_1401, C248_0137, C248_0216

Subsystem: Benzoate degradation